Pathway: Pantothenate and CoA biosynthesis - Nitratidesulfovibrio vulgaris Hildenborough
KEGG pathway dvu00770
Organism: Nitratidesulfovibrio vulgaris Hildenborough (Prokaryotes > Bacteria > Thermodesulfobacteriota > Nitratidesulfovibrio)
Derived from the reference map by orthology, which does not show that the pathway is active here.
Class: Metabolism > Metabolism of cofactors and vitamins

[Pantothenate biosynthesis, valine/L-aspartate => pantothenate (module M00119, partly present)]
(1) L-Valine <=> 3-Methyl-2-oxobutanoic acid. L-Valine + 2-Oxoglutarate <=> 3-Methyl-2-oxobutanoic acid + L-Glutamate (R01214, EC 2.6.1.42). Catalysed by branched-chain amino acid aminotransferase: DVU_3047, ilvE (DVU_3197).
(2) 3-Methyl-2-oxobutanoic acid => 2-Dehydropantoate. 5,10-Methylenetetrahydrofolate + 3-Methyl-2-oxobutanoic acid + H2O <=> Tetrahydrofolate + 2-Dehydropantoate (R01226, EC 2.1.2.11). Catalysed by 3-methyl-2-oxobutanoate hydroxymethyltransferase: panB (DVU_2446).
(3) 2-Dehydropantoate <=> (R)-Pantoate. Reaction R02472. No gene is listed for this step.
(4) New starting compound: L-Aspartate => beta-Alanine. Reaction R00489. No gene is listed for this step.
(5) (R)-Pantoate + beta-Alanine => Pantothenate. ATP + (R)-Pantoate + beta-Alanine <=> AMP + Diphosphate + Pantothenate (R02473, EC 6.3.2.1). Catalysed by pantoate--beta-alanine ligase: panC (DVU_2448).

[Further reactions]
- D-4'-Phosphopantothenate => (R)-4'-Phosphopantothenoyl-L-cysteine. CTP + D-4'-Phosphopantothenate + L-Cysteine <=> CMP + Diphosphate + (R)-4'-Phosphopantothenoyl-L-cysteine (R04231, EC 6.3.2.5). Catalysed by phosphopantothenoylcysteine decarboxylase / phosphopantothenate---cysteine ligase: coaBC (DVU_3353).
- (R)-4'-Phosphopantothenoyl-L-cysteine => Pantetheine 4'-phosphate. (R)-4'-Phosphopantothenoyl-L-cysteine <=> Pantetheine 4'-phosphate + CO2 (R03269, EC 4.1.1.36). Catalysed by phosphopantothenoylcysteine decarboxylase / phosphopantothenate---cysteine ligase: coaBC.
- Pantetheine 4'-phosphate <=> Dephospho-CoA. ATP + Pantetheine 4'-phosphate <=> Diphosphate + Dephospho-CoA (R03035, EC 2.7.7.3). Catalysed by pantetheine-phosphate adenylyltransferase: coaD (DVU_1532).
- Pantothenate => D-4'-Phosphopantothenate. ATP + Pantothenate <=> ADP + D-4'-Phosphopantothenate (R03018, EC 2.7.1.33). Catalysed by type III pantothenate kinase: DVU_0321.
- Pantetheine 4'-phosphate <=> Dephospho-CoA. Dephospho-CoA + H2O <=> Pantetheine 4'-phosphate + AMP (R03036, EC 3.6.1.9). Catalysed by nucleoside triphosphate diphosphatase: DVU_1186.
- CoA + Apo-[acyl-carrier protein] => Acyl-carrier protein + Adenosine 3',5'-bisphosphate. CoA + Apo-[acyl-carrier protein] <=> Adenosine 3',5'-bisphosphate + Acyl-carrier protein (R01625, EC 2.7.8.7). Catalysed by holo-[acyl-carrier protein] synthase: acpS (DVU_1909).
- Pyruvate => (S)-2-Acetolactate. (S)-2-Acetolactate + CO2 <=> 2 Pyruvate (R00226, EC 2.2.1.6). Catalysed by acetolactate synthase I/II/III large subunit: ilvB-1 (DVU_0360), ilvB-2 (DVU_1376), DVU_3293; acetolactate synthase I/III small subunit: DVU_0361, ilvN-1 (DVU_0626), ilvN-2 (DVU_1377).
- (S)-2-Acetolactate => (R)-2,3-Dihydroxy-3-methylbutanoate. (R)-2,3-Dihydroxy-3-methylbutanoate + NADP+ <=> (S)-2-Acetolactate + NADPH + H+ (R04439, EC 1.1.1.86). Catalysed by ketol-acid reductoisomerase: ilvC (DVU_1378).
- (R)-2,3-Dihydroxy-3-methylbutanoate => 3-Methyl-2-oxobutanoic acid. (R)-2,3-Dihydroxy-3-methylbutanoate <=> 3-Methyl-2-oxobutanoic acid + H2O (R04441, EC 4.2.1.9). Catalysed by dihydroxy-acid dehydratase: ilvD (DVU_3373).
- Pantetheine => Pantetheine 4'-phosphate. ATP + Pantetheine <=> ADP + Pantetheine 4'-phosphate (R02971, EC 2.7.1.33). Catalysed by type III pantothenate kinase: DVU_0321.
- N-((R)-Pantothenoyl)-L-cysteine => (R)-4'-Phosphopantothenoyl-L-cysteine. ATP + N-((R)-Pantothenoyl)-L-cysteine <=> ADP + (R)-4'-Phosphopantothenoyl-L-cysteine (R04391, EC 2.7.1.33). Catalysed by type III pantothenate kinase: DVU_0321.

[Modules complete in this genome]
- Valine/isoleucine biosynthesis, pyruvate => valine / 2-oxobutanoate => isoleucine (M00019)
